# Biosynthesis of cofactors - Thermotoga maritima Tma200
KEGG pathway tmx01240
Organism: Thermotoga maritima Tma200 (Prokaryotes > Bacteria > Thermotogota > Thermotoga)
Derived from the reference map by orthology, which does not show that the pathway is active here.
Class: Pathway map

[Tetrahydrofolate biosynthesis, GTP => THF (module M00126, complete in this genome)]
1) GTP => Formamidopyrimidine nucleoside triphosphate. GTP + H2O <=> Formamidopyrimidine nucleoside triphosphate (R00428, EC 3.5.4.16). Catalysed by GTP cyclohydrolase IB: THMC_0035.
2) Formamidopyrimidine nucleoside triphosphate => 2,5-Diaminopyrimidine nucleoside triphosphate. Formamidopyrimidine nucleoside triphosphate + H2O <=> 2,5-Diaminopyrimidine nucleoside triphosphate + Formate (R05046, EC 3.5.4.16). Catalysed by GTP cyclohydrolase IB: THMC_0035.
3) 2,5-Diaminopyrimidine nucleoside triphosphate <=> 2,5-Diamino-6-(5'-triphosphoryl-3',4'-trihydroxy-2'-oxopentyl)-amino-4-oxopyrimidine (R05048, EC 3.5.4.16). Catalysed by GTP cyclohydrolase IB: THMC_0035.
4) 2,5-Diamino-6-(5'-triphosphoryl-3',4'-trihydroxy-2'-oxopentyl)-amino-4-oxopyrimidine => 7,8-Dihydroneopterin 3'-triphosphate. 7,8-Dihydroneopterin 3'-triphosphate + H2O <=> 2,5-Diamino-6-(5'-triphosphoryl-3',4'-trihydroxy-2'-oxopentyl)-amino-4-oxopyrimidine (R04639, EC 3.5.4.16). Catalysed by GTP cyclohydrolase IB: THMC_0035.
5) 7,8-Dihydroneopterin 3'-triphosphate => Dihydroneopterin phosphate. Reaction R04638. No gene is listed for this step.
6) Dihydroneopterin phosphate => 7,8-Dihydroneopterin. Reaction R04621. No gene is listed for this step.
* Alternative to steps 5-6: 7,8-Dihydroneopterin 3'-triphosphate => 7,8-Dihydroneopterin. 7,8-Dihydroneopterin 3'-triphosphate + 3 H2O <=> 7,8-Dihydroneopterin + 3 Orthophosphate (R04620, EC 3.1.3.1). Catalysed by alkaline phosphatase: THMC_0151.
7) 7,8-Dihydroneopterin => 6-(Hydroxymethyl)-7,8-dihydropterin. 7,8-Dihydroneopterin <=> Glycolaldehyde + 6-(Hydroxymethyl)-7,8-dihydropterin (R03504, EC 4.1.2.25). Catalysed by dihydroneopterin aldolase / 2-amino-4-hydroxy-6-hydroxymethyldihydropteridine diphosphokinase: THMC_0037.
8) 6-(Hydroxymethyl)-7,8-dihydropterin => 6-Hydroxymethyl-7,8-dihydropterin diphosphate. ATP + 6-(Hydroxymethyl)-7,8-dihydropterin <=> AMP + 6-Hydroxymethyl-7,8-dihydropterin diphosphate (R03503, EC 2.7.6.3). Catalysed by 2-amino-4-hydroxy-6-hydroxymethyldihydropteridine diphosphokinase: THMC_0037.
9) From the product of step 7: 6-(Hydroxymethyl)-7,8-dihydropterin => Dihydropteroate. 6-(Hydroxymethyl)-7,8-dihydropterin + 4-Aminobenzoate <=> Dihydropteroate + H2O (R03066, EC 2.5.1.15). Catalysed by dihydropteroate synthase: THMC_0036.
10) From the product of step 8: 6-Hydroxymethyl-7,8-dihydropterin diphosphate => Dihydropteroate. 6-Hydroxymethyl-7,8-dihydropterin diphosphate + 4-Aminobenzoate <=> Diphosphate + Dihydropteroate (R03067, EC 2.5.1.15). Catalysed by dihydropteroate synthase: THMC_0036.
11) Dihydropteroate => Dihydrofolate. ATP + Dihydropteroate + L-Glutamate <=> ADP + Orthophosphate + Dihydrofolate (R02237, EC 6.3.2.12, 6.3.2.17). Catalysed by dihydrofolate synthase / folylpolyglutamate synthase: THMC_0162.
12) Dihydrofolate <=> Tetrahydrofolate. Tetrahydrofolate + NAD+ <=> Dihydrofolate + NADH + H+ (R00936, EC 1.5.1.3). Catalysed by dihydrofolate reductase: THMC_1682. Alternatively: Tetrahydrofolate + NADP+ <=> Dihydrofolate + NADPH + H+ (R00939, EC 1.5.1.3). Catalysed by dihydrofolate reductase: THMC_1682.

[NAD biosynthesis, aspartate => quinolinate => NAD (module M00115, complete in this genome)]
1) L-Aspartate => Iminoaspartate. L-Aspartate + NAD+ <=> Iminoaspartate + NADH + H+ (R07410, EC 1.4.1.21). Catalysed by aspartate dehydrogenase: THMC_1684. Alternatively: L-Aspartate + NADP+ <=> Iminoaspartate + NADPH + H+ (R07407, EC 1.4.1.21). Catalysed by aspartate dehydrogenase: THMC_1684.
2) Iminoaspartate => Quinolinate. Quinolinate + 2 H2O + Orthophosphate <=> Iminoaspartate + Glycerone phosphate (R04292, EC 2.5.1.72). Catalysed by quinolinate synthase: THMC_1685.
3) Quinolinate => Nicotinate D-ribonucleotide. Nicotinate D-ribonucleotide + Diphosphate + CO2 <=> Quinolinate + 5-Phospho-alpha-D-ribose 1-diphosphate (R03348, EC 2.4.2.19). Catalysed by nicotinate-nucleotide pyrophosphorylase (carboxylating): THMC_1686.
4) Nicotinate D-ribonucleotide => Deamino-NAD+. ATP + Nicotinate D-ribonucleotide <=> Diphosphate + Deamino-NAD+ (R03005, EC 2.7.7.18). Catalysed by nicotinate-nucleotide adenylyltransferase: nadD (THMC_0093).
5) Deamino-NAD+ => NAD+. ATP + Deamino-NAD+ + Ammonia <=> AMP + Diphosphate + NAD+ (R00189, EC 6.3.1.5). Catalysed by NAD+ synthase: THMC_0660. Alternatively: ATP + Deamino-NAD+ + L-Glutamine + H2O <=> AMP + Diphosphate + NAD+ + L-Glutamate (R00257, EC 6.3.5.1). Catalysed by NAD+ synthase (glutamine-hydrolysing): THMC_1278.

[De novo pyrimidine biosynthesis, glutamine (+ PRPP) => UMP (module M00051, complete in this genome)]
1) L-Glutamine => Carbamoyl phosphate. 2 ATP + L-Glutamine + HCO3- + H2O <=> 2 ADP + Orthophosphate + L-Glutamate + Carbamoyl phosphate (R00575, EC 6.3.5.5). Catalysed by carbamoyl-phosphate synthase large subunit: carB (THMC_0570); carbamoyl-phosphate synthase small subunit: THMC_0571.
2) Carbamoyl phosphate => N-Carbamoyl-L-aspartate. Carbamoyl phosphate + L-Aspartate <=> Orthophosphate + N-Carbamoyl-L-aspartate (R01397, EC 2.1.3.2). Catalysed by aspartate carbamoyltransferase: pyrB (THMC_1683).
3) N-Carbamoyl-L-aspartate => (S)-Dihydroorotate. (S)-Dihydroorotate + H2O <=> N-Carbamoyl-L-aspartate (R01993, EC 3.5.2.3). Catalysed by dihydroorotase: THMC_0343.
4) (S)-Dihydroorotate => Orotate. (S)-Dihydroorotate + NAD+ <=> Orotate + H+ + NADH (R01869, EC 1.3.1.14). Catalysed by dihydroorotate dehydrogenase electron transfer subunit: THMC_0342; dihydroorotate dehydrogenase (NAD+) catalytic subunit: THMC_0341.
5) Orotate + 5-Phospho-alpha-D-ribose 1-diphosphate => Orotidine 5'-phosphate. Orotidine 5'-phosphate + Diphosphate <=> Orotate + 5-Phospho-alpha-D-ribose 1-diphosphate (R01870, EC 2.4.2.10). Catalysed by orotate phosphoribosyltransferase: THMC_0339.
6) Orotidine 5'-phosphate => UMP. Orotidine 5'-phosphate <=> UMP + CO2 (R00965, EC 4.1.1.23). Catalysed by orotidine-5'-phosphate decarboxylase: THMC_0340.

[Coenzyme A biosynthesis, pantothenate => CoA (module M00120, complete in this genome)]
1) Pantothenate => D-4'-Phosphopantothenate. ATP + Pantothenate <=> ADP + D-4'-Phosphopantothenate (R03018, EC 2.7.1.33). Catalysed by type III pantothenate kinase: THMC_0905.
2) D-4'-Phosphopantothenate => (R)-4'-Phosphopantothenoyl-L-cysteine. CTP + D-4'-Phosphopantothenate + L-Cysteine <=> CMP + Diphosphate + (R)-4'-Phosphopantothenoyl-L-cysteine (R04231, EC 6.3.2.5). Catalysed by phosphopantothenoylcysteine decarboxylase / phosphopantothenate---cysteine ligase: THMC_1729.
3) (R)-4'-Phosphopantothenoyl-L-cysteine => Pantetheine 4'-phosphate. (R)-4'-Phosphopantothenoyl-L-cysteine <=> Pantetheine 4'-phosphate + CO2 (R03269, EC 4.1.1.36). Catalysed by phosphopantothenoylcysteine decarboxylase / phosphopantothenate---cysteine ligase: THMC_1729.
4) Pantetheine 4'-phosphate => Dephospho-CoA. ATP + Pantetheine 4'-phosphate <=> Diphosphate + Dephospho-CoA (R03035, EC 2.7.7.3). Catalysed by pantetheine-phosphate adenylyltransferase: coaD (THMC_0759).
5) Dephospho-CoA => CoA. ATP + Dephospho-CoA <=> ADP + CoA (R00130, EC 2.7.1.24). Catalysed by dephospho-CoA kinase: THMC_1414.

[C1-unit interconversion, prokaryotes (module M00140, complete in this genome)]
1) Tetrahydrofolate => 5,10-Methylenetetrahydrofolate. 5,10-Methylenetetrahydrofolate + Glycine + H2O <=> Tetrahydrofolate + L-Serine (R00945, EC 2.1.2.1). Catalysed by glycine hydroxymethyltransferase: glyA (THMC_0736).
2) 5,10-Methylenetetrahydrofolate <=> 5,10-Methenyltetrahydrofolate. 5,10-Methylenetetrahydrofolate + NADP+ <=> 5,10-Methenyltetrahydrofolate + NADPH (R01220, EC 1.5.1.5). Catalysed by methylenetetrahydrofolate dehydrogenase (NADP+) / methenyltetrahydrofolate cyclohydrolase: THMC_1811.
3) 5,10-Methenyltetrahydrofolate <=> 10-Formyltetrahydrofolate. 5,10-Methenyltetrahydrofolate + H2O <=> 10-Formyltetrahydrofolate + H+ (R01655, EC 3.5.4.9). Catalysed by methylenetetrahydrofolate dehydrogenase (NADP+) / methenyltetrahydrofolate cyclohydrolase: THMC_1811.
4) 10-Formyltetrahydrofolate => Tetrahydrofolate. Tetrahydrofolate + Formate + ATP <=> ADP + Orthophosphate + 10-Formyltetrahydrofolate (R00943, EC 6.3.4.3). Catalysed by formate--tetrahydrofolate ligase: THMC_1810.

[Riboflavin biosynthesis, plants and bacteria, GTP => riboflavin/FMN/FAD (module M00125, partly present)]
1) GTP => 2,5-Diamino-6-(5-phospho-D-ribosylamino)pyrimidin-4(3H)-one. GTP + 4 H2O <=> Formate + 2,5-Diamino-6-(5-phospho-D-ribosylamino)pyrimidin-4(3H)-one + 2 Orthophosphate (R00425, EC 3.5.4.25). Catalysed by 3,4-dihydroxy 2-butanone 4-phosphate synthase / GTP cyclohydrolase II: THMC_1871.
2) 2,5-Diamino-6-(5-phospho-D-ribosylamino)pyrimidin-4(3H)-one => 5-Amino-6-(5'-phosphoribosylamino)uracil. 2,5-Diamino-6-(5-phospho-D-ribosylamino)pyrimidin-4(3H)-one + H2O <=> 5-Amino-6-(5'-phosphoribosylamino)uracil + Ammonia (R03459, EC 3.5.4.26). Catalysed by diaminohydroxyphosphoribosylaminopyrimidine deaminase / 5-amino-6-(5-phosphoribosylamino)uracil reductase: THMC_1873.
3) 5-Amino-6-(5'-phosphoribosylamino)uracil => 5-Amino-6-(5'-phospho-D-ribitylamino)uracil. 5-Amino-6-(5'-phospho-D-ribitylamino)uracil + NADP+ <=> 5-Amino-6-(5'-phosphoribosylamino)uracil + NADPH + H+ (R03458, EC 1.1.1.193). Catalysed by diaminohydroxyphosphoribosylaminopyrimidine deaminase / 5-amino-6-(5-phosphoribosylamino)uracil reductase: THMC_1873.
4) 5-Amino-6-(5'-phospho-D-ribitylamino)uracil => 5-Amino-6-(1-D-ribitylamino)uracil. Reaction R07280. No gene is listed for this step.
5) New starting compound: D-Ribulose 5-phosphate => L-3,4-Dihydroxybutan-2-one 4-phosphate. D-Ribulose 5-phosphate <=> L-3,4-Dihydroxybutan-2-one 4-phosphate + Formate (R07281, EC 4.1.99.12). Catalysed by 3,4-dihydroxy 2-butanone 4-phosphate synthase / GTP cyclohydrolase II: THMC_1871.
6) 5-Amino-6-(1-D-ribitylamino)uracil + L-3,4-Dihydroxybutan-2-one 4-phosphate => 6,7-Dimethyl-8-(D-ribityl)lumazine. 5-Amino-6-(1-D-ribitylamino)uracil + L-3,4-Dihydroxybutan-2-one 4-phosphate <=> 6,7-Dimethyl-8-(D-ribityl)lumazine + 2 H2O + Orthophosphate (R04457, EC 2.5.1.78). Catalysed by 6,7-dimethyl-8-ribityllumazine synthase: ribH (THMC_1870).
7) 6,7-Dimethyl-8-(D-ribityl)lumazine => Riboflavin. 2 6,7-Dimethyl-8-(D-ribityl)lumazine <=> Riboflavin + 5-Amino-6-(1-D-ribitylamino)uracil (R00066, EC 2.5.1.9). Catalysed by riboflavin synthase: THMC_1872.
8) Riboflavin => FMN. ATP + Riboflavin <=> ADP + FMN (R00549, EC 2.7.1.26). Catalysed by riboflavin kinase / FMN adenylyltransferase: THMC_0879.
9) FMN => FAD. ATP + FMN <=> Diphosphate + FAD (R00161, EC 2.7.7.2). Catalysed by riboflavin kinase / FMN adenylyltransferase: THMC_0879.

[Pimeloyl-ACP biosynthesis, BioC-BioH pathway, malonyl-ACP => pimeloyl-ACP (module M00572, partly present)]
1) Malonyl-[acyl-carrier protein] => Malonyl-[acp] methyl ester. Reaction R09543. No gene is listed for this step.
2) Malonyl-[acp] methyl ester => 3-Ketoglutaryl-[acp] methyl ester. Malonyl-[acp] methyl ester + Malonyl-[acyl-carrier protein] <=> 3-Ketoglutaryl-[acp] methyl ester + CO2 + Acyl-carrier protein (R10115, EC 2.3.1.179). Catalysed by 3-oxoacyl-[acyl-carrier-protein] synthase II: THMC_0821.
3) 3-Ketoglutaryl-[acp] methyl ester => 3-Hydroxyglutaryl-[acp] methyl ester. 3-Ketoglutaryl-[acp] methyl ester + NADPH + H+ <=> 3-Hydroxyglutaryl-[acp] methyl ester + NADP+ (R10116, EC 1.1.1.100). Catalysed by 3-oxoacyl-[acyl-carrier protein] reductase: THMC_1194, THMC_1766.
4) 3-Hydroxyglutaryl-[acp] methyl ester => Enoylglutaryl-[acp] methyl ester. 3-Hydroxyglutaryl-[acp] methyl ester <=> Enoylglutaryl-[acp] methyl ester + H2O (R10117, EC 4.2.1.59). Catalysed by 3-hydroxyacyl-[acyl-carrier-protein] dehydratase: THMC_0820.
5) Enoylglutaryl-[acp] methyl ester => Glutaryl-[acp] methyl ester. Reaction R10118. No gene is listed for this step.
6) Glutaryl-[acp] methyl ester => 3-Ketopimeloyl-[acp] methyl ester. Glutaryl-[acp] methyl ester + Malonyl-[acyl-carrier protein] <=> 3-Ketopimeloyl-[acp] methyl ester + CO2 + Acyl-carrier protein (R10119, EC 2.3.1.179). Catalysed by 3-oxoacyl-[acyl-carrier-protein] synthase II: THMC_0821.
7) 3-Ketopimeloyl-[acp] methyl ester => 3-Hydroxypimeloyl-[acp] methyl ester. 3-Ketopimeloyl-[acp] methyl ester + NADPH + H+ <=> 3-Hydroxypimeloyl-[acp] methyl ester + NADP+ (R10120, EC 1.1.1.100). Catalysed by 3-oxoacyl-[acyl-carrier protein] reductase: THMC_1194, THMC_1766.
8) 3-Hydroxypimeloyl-[acp] methyl ester => Enoylpimeloyl-[acp] methyl ester. 3-Hydroxypimeloyl-[acp] methyl ester <=> Enoylpimeloyl-[acp] methyl ester + H2O (R10121, EC 4.2.1.59). Catalysed by 3-hydroxyacyl-[acyl-carrier-protein] dehydratase: THMC_0820.
9) Enoylpimeloyl-[acp] methyl ester => Pimeloyl-[acyl-carrier protein] methyl ester. Reaction R10122. No gene is listed for this step.
10) Pimeloyl-[acyl-carrier protein] methyl ester => Pimeloyl-[acyl-carrier protein]. Reaction R09725. No gene is listed for this step.

[Thiamine biosynthesis, prokaryotes, AIR (+ DXP/tyrosine) => TMP/TPP (module M00127, partly present)]
1) Sulfur-carrier protein => Adenylyl-[sulfur-carrier protein]. Reaction R07459. No gene is listed for this step.
2) Adenylyl-[sulfur-carrier protein] => Thiocarboxy-[sulfur-carrier protein]. [Enzyme]-S-sulfanylcysteine + Adenylyl-[sulfur-carrier protein] + Reduced acceptor <=> AMP + Thiocarboxy-[sulfur-carrier protein] + [Enzyme]-cysteine + Acceptor (R07461, EC 2.8.1.4). Catalysed by tRNA uracil 4-sulfurtransferase: THMC_1736.
3) New starting compound: L-Tyrosine => Iminoglycine. L-Tyrosine + S-Adenosyl-L-methionine + Reduced acceptor <=> Iminoglycine + 4-Cresol + 5'-Deoxyadenosine + L-Methionine + Acceptor (R10246, EC 4.1.99.19). Catalysed by 2-iminoacetate synthase: thiH (THMC_1292).
4) 1-Deoxy-D-xylulose 5-phosphate + Iminoglycine + Thiocarboxy-[sulfur-carrier protein] => 2-[(2R,5Z)-2-Carboxy-4-methylthiazol-5(2H)-ylidene]ethyl phosphate. Reaction R10247. No gene is listed for this step.
5) 2-[(2R,5Z)-2-Carboxy-4-methylthiazol-5(2H)-ylidene]ethyl phosphate => 2-(2-Carboxy-4-methylthiazol-5-yl)ethyl phosphate. Reaction R09977. No gene is listed for this step.
6) New starting compound: Aminoimidazole ribotide => 4-Amino-2-methyl-5-(phosphooxymethyl)pyrimidine. Aminoimidazole ribotide + S-Adenosyl-L-methionine <=> 4-Amino-2-methyl-5-(phosphooxymethyl)pyrimidine + 5'-Deoxyadenosine + L-Methionine + Formate + CO (R03472, EC 4.1.99.17). Catalysed by phosphomethylpyrimidine synthase: THMC_0807.
7) 4-Amino-2-methyl-5-(phosphooxymethyl)pyrimidine => 4-Amino-5-hydroxymethyl-2-methylpyrimidine diphosphate. ATP + 4-Amino-2-methyl-5-(phosphooxymethyl)pyrimidine <=> ADP + 4-Amino-5-hydroxymethyl-2-methylpyrimidine diphosphate (R04509, EC 2.7.4.7). Catalysed by hydroxymethylpyrimidine kinase / phosphomethylpyrimidine kinase / thiamine-phosphate diphosphorylase: THMC_0809.
8) 4-Amino-5-hydroxymethyl-2-methylpyrimidine diphosphate + 2-(2-Carboxy-4-methylthiazol-5-yl)ethyl phosphate => Thiamin monophosphate. 4-Amino-5-hydroxymethyl-2-methylpyrimidine diphosphate + 2-(2-Carboxy-4-methylthiazol-5-yl)ethyl phosphate <=> Thiamin monophosphate + Diphosphate + CO2 (R10712, EC 2.5.1.3). Catalysed by hydroxymethylpyrimidine kinase / phosphomethylpyrimidine kinase / thiamine-phosphate diphosphorylase: THMC_0809.
9) Thiamin monophosphate => Thiamin diphosphate. Reaction R00617. No gene is listed for this step.

[Pantothenate biosynthesis, valine/L-aspartate => pantothenate (module M00119, partly present)]
1) L-Valine <=> 3-Methyl-2-oxobutanoic acid. L-Valine + 2-Oxoglutarate <=> 3-Methyl-2-oxobutanoic acid + L-Glutamate (R01214, EC 2.6.1.42). Catalysed by branched-chain amino acid aminotransferase: THMC_0852.
2) 3-Methyl-2-oxobutanoic acid => 2-Dehydropantoate. 5,10-Methylenetetrahydrofolate + 3-Methyl-2-oxobutanoic acid + H2O <=> Tetrahydrofolate + 2-Dehydropantoate (R01226, EC 2.1.2.11). Catalysed by 3-methyl-2-oxobutanoate hydroxymethyltransferase: THMC_1770.
3) 2-Dehydropantoate => (R)-Pantoate. Reaction R02472. No gene is listed for this step.
4) New starting compound: L-Aspartate => beta-Alanine. L-Aspartate <=> beta-Alanine + CO2 (R00489, EC 4.1.1.11). Catalysed by aspartate 1-decarboxylase: THMC_0961.
5) (R)-Pantoate + beta-Alanine => Pantothenate. ATP + (R)-Pantoate + beta-Alanine <=> AMP + Diphosphate + Pantothenate (R02473, EC 6.3.2.1). Catalysed by pantoate--beta-alanine ligase: THMC_1099.

[Adenine ribonucleotide biosynthesis, IMP => ADP,ATP (module M00049, partly present)]
1) IMP => N6-(1,2-Dicarboxyethyl)-AMP. GTP + IMP + L-Aspartate <=> GDP + Orthophosphate + N6-(1,2-Dicarboxyethyl)-AMP (R01135, EC 6.3.4.4). Catalysed by adenylosuccinate synthase: THMC_1119.
2) N6-(1,2-Dicarboxyethyl)-AMP => AMP. N6-(1,2-Dicarboxyethyl)-AMP <=> Fumarate + AMP (R01083, EC 4.3.2.2). Catalysed by adenylosuccinate lyase: THMC_1118.
3) AMP => ADP. ATP + AMP <=> 2 ADP (R00127, EC 2.7.4.3). Catalysed by adenylate kinase: THMC_1511.
4) ADP => ATP. Reaction R00331. No gene is listed for this step.

[Pyrimidine ribonucleotide biosynthesis, UMP => UDP/UTP,CDP/CTP (module M00052, partly present)]
1) UMP <=> UDP. ATP + UMP <=> ADP + UDP (R00158, EC 2.7.4.22). Catalysed by uridylate kinase: pyrH (THMC_1644).
2) UDP <=> UTP. Reaction R00156. No gene is listed for this step.
3) UTP => CTP. ATP + UTP + Ammonia <=> ADP + Orthophosphate + CTP (R00571, EC 6.3.4.2). Catalysed by CTP synthase: pyrG (THMC_0822). Alternatively: ATP + UTP + L-Glutamine + H2O <=> ADP + Orthophosphate + CTP + L-Glutamate (R00573, EC 6.3.4.2). Catalysed by CTP synthase: pyrG.
4) CTP <=> CDP. Reaction R00570. No gene is listed for this step.

[Further reactions]
* L-Glutamate => L-Glutamyl-tRNA(Glu). tRNA(Glu) + L-Glutamate + ATP <=> L-Glutamyl-tRNA(Glu) + Diphosphate + AMP (R05578, EC 6.1.1.17, 6.1.1.24). Catalysed by glutamyl-tRNA synthetase: THMC_1925; nondiscriminating glutamyl-tRNA synthetase: THMC_1376.
* 1,4-Dihydroxy-2-naphthoate + all-trans-Polyprenyl diphosphate => Demethylmenaquinol. all-trans-Polyprenyl diphosphate + 1,4-Dihydroxy-2-naphthoate <=> Demethylmenaquinol + Diphosphate + CO2 (R10757, EC 2.5.1.74). Catalysed by 1,4-dihydroxy-2-naphthoate polyprenyltransferase: THMC_1562.
* Demethylmenaquinol => Menaquinol. Demethylmenaquinol + S-Adenosyl-L-methionine <=> Menaquinol + S-Adenosyl-L-homocysteine (R09736, EC 2.1.1.163). Catalysed by demethylmenaquinone methyltransferase / 2-methoxy-6-polyprenyl-1,4-benzoquinol methylase: THMC_0772.
* 2-Methoxy-6-all-trans-polyprenyl-1,4-benzoquinol => 5-Methoxy-2-methyl-3-(all-trans-polyprenyl)benzene-1,4-diol. S-Adenosyl-L-methionine + 2-Methoxy-6-all-trans-polyprenyl-1,4-benzoquinol <=> S-Adenosyl-L-homocysteine + 5-Methoxy-2-methyl-3-(all-trans-polyprenyl)benzene-1,4-diol (R09737, EC 2.1.1.201). Catalysed by demethylmenaquinone methyltransferase / 2-methoxy-6-polyprenyl-1,4-benzoquinol methylase: THMC_0772.
* Cob(II)yrinate a,c diamide => Adenosyl cobyrinate a,c diamide. 2 ATP + 2 Cob(II)yrinate a,c diamide + [Reduced NADPH---hemoprotein reductase] <=> 2 Triphosphate + 2 Adenosyl cobyrinate a,c diamide + [Oxidized NADPH---hemoprotein reductase] (R12184, EC 2.5.1.17). Catalysed by cob(I)alamin adenosyltransferase: THMC_1496.
* D-Fructose 6-phosphate => D-Mannose 6-phosphate. D-Mannose 6-phosphate <=> D-Fructose 6-phosphate (R00772, EC 5.3.1.8). Catalysed by mannose-6-phosphate isomerase: THMC_0754.
* beta-D-Glucuronoside => D-Glucuronate. H2O + beta-D-Glucuronoside <=> D-Glucuronate + Alcohol (R01478, EC 3.2.1.31). Catalysed by beta-glucuronidase: THMC_1084.
* Thiamin monophosphate => Thiamine. Thiamin monophosphate + H2O <=> Thiamine + Orthophosphate (R02135, EC 3.1.3.1). Catalysed by alkaline phosphatase: THMC_0151.
* Thiamine => Thiamin diphosphate. ATP + Thiamine <=> AMP + Thiamin diphosphate (R00619, EC 2.7.6.2). Catalysed by thiamine pyrophosphokinase: THMC_0910.
* Dethiobiotin => Biotin. Dethiobiotin + Sulfur donor + 2 S-Adenosyl-L-methionine + 2 e- + 2 H+ <=> Biotin + 2 L-Methionine + 2 5'-Deoxyadenosine (R01078, EC 2.8.1.6). Catalysed by biotin synthase: THMC_1294.
* Glycine + NAD+ => ADP-5-ethyl-4-methylthiazole-2-carboxylate. NAD+ + Glycine + Hydrogen sulfide <=> Nicotinamide + ADP-5-ethyl-4-methylthiazole-2-carboxylate + 3 H2O (R12026, EC 2.4.2.59). Catalysed by sulfide-dependent adenosine diphosphate thiazole synthase: THMC_0806.
* (2R)-O-Phospho-3-sulfolactate => (2R)-3-Sulfolactate. (2R)-O-Phospho-3-sulfolactate + H2O <=> (2R)-3-Sulfolactate + Orthophosphate (R05789, EC 3.1.3.71). Catalysed by 2-phosphosulfolactate phosphatase: THMC_0816.
* Octanoyl-[acp] => [Glycine cleavage system H]-N6-octanoyl-L-lysine. Octanoyl-[acp] + Glycine cleavage system H <=> [Glycine cleavage system H]-N6-octanoyl-L-lysine + Acyl-carrier protein (R12428, EC 2.3.1.181). Catalysed by lipoyl(octanoyl) transferase: THMC_0723.
* D-Ribose 5-phosphate + D-Glyceraldehyde 3-phosphate + L-Glutamine => Pyridoxal phosphate. D-Ribose 5-phosphate + D-Glyceraldehyde 3-phosphate + L-Glutamine <=> Pyridoxal phosphate + L-Glutamate + 3 H2O + Orthophosphate (R10089, EC 4.3.3.6). Catalysed by pyridoxal 5'-phosphate synthase pdxS subunit: THMC_0482; pyridoxal 5'-phosphate synthase pdxT subunit: THMC_0481.
* GTP => 7,8-Dihydroneopterin 3'-triphosphate. GTP + H2O <=> 7,8-Dihydroneopterin 3'-triphosphate + Formate (R00424, EC 3.5.4.16). Catalysed by GTP cyclohydrolase IB: THMC_0035.
* 7,8-Dihydroneopterin 3'-triphosphate => 6-Pyruvoyltetrahydropterin. 7,8-Dihydroneopterin 3'-triphosphate <=> 6-Pyruvoyltetrahydropterin + Triphosphate (R04286, EC 4.2.3.12). Catalysed by 6-pyruvoyltetrahydropterin/6-carboxytetrahydropterin synthase: THMC_0034.
* 4-Methyl-5-(2-phosphooxyethyl)thiazole + 4-Amino-5-hydroxymethyl-2-methylpyrimidine diphosphate => Thiamin monophosphate. 4-Amino-5-hydroxymethyl-2-methylpyrimidine diphosphate + 4-Methyl-5-(2-phosphooxyethyl)thiazole <=> Diphosphate + Thiamin monophosphate (R03223, EC 2.5.1.3). Catalysed by hydroxymethylpyrimidine kinase / phosphomethylpyrimidine kinase / thiamine-phosphate diphosphorylase: THMC_0809.
* NAD+ => NADP+. ATP + NAD+ <=> ADP + NADP+ (R00104, EC 2.7.1.23). Catalysed by NAD+ kinase: pnk (THMC_1775).
* 6-Hydroxymethyl-7,8-dihydropterin diphosphate => N-[(7,8-Dihydropterin-6-yl)methyl]-4-(beta-D-ribofuranosyl)aniline 5'-phosphate. 6-Hydroxymethyl-7,8-dihydropterin diphosphate + 4-(beta-D-Ribofuranosyl)aniline 5'-phosphate <=> N-[(7,8-Dihydropterin-6-yl)methyl]-4-(beta-D-ribofuranosyl)aniline 5'-phosphate + Diphosphate (R10339, EC 2.5.1.105). Catalysed by 7,8-dihydropterin-6-yl-methyl-4-(beta-D-ribofuranosyl)aminobenzene 5'-phosphate synthase: THMC_1721.
* Dihydrofolate <=> Folate. Dihydrofolate + NAD+ <=> Folate + NADH + H+ (R02235, EC 1.5.1.3). Catalysed by dihydrofolate reductase: THMC_1682.
* Folate => Tetrahydrofolate. Tetrahydrofolate + 2 NAD+ <=> Folate + 2 NADH + 2 H+ (R00937, EC 1.5.1.3). Catalysed by dihydrofolate reductase: THMC_1682.
* Tetrahydrofolate <=> THF-L-glutamate. ATP + Tetrahydrofolate + L-Glutamate <=> ADP + Orthophosphate + THF-L-glutamate (R00942, EC 6.3.2.17). Catalysed by dihydrofolate synthase / folylpolyglutamate synthase: THMC_0162.
* Folate => Tetrahydrofolate. Tetrahydrofolate + 2 NADP+ <=> Folate + 2 NADPH + 2 H+ (R00940, EC 1.5.1.3). Catalysed by dihydrofolate reductase: THMC_1682.
* Dihydrofolate <=> Folate. Dihydrofolate + NADP+ <=> Folate + NADPH + H+ (R02236, EC 1.5.1.3). Catalysed by dihydrofolate reductase: THMC_1682.
* 4-Amino-5-hydroxymethyl-2-methylpyrimidine => 4-Amino-2-methyl-5-(phosphooxymethyl)pyrimidine. ATP + 4-Amino-5-hydroxymethyl-2-methylpyrimidine <=> ADP + 4-Amino-2-methyl-5-(phosphooxymethyl)pyrimidine (R03471, EC 2.7.1.49). Catalysed by hydroxymethylpyrimidine kinase / phosphomethylpyrimidine kinase / thiamine-phosphate diphosphorylase: THMC_0809.
* Enzyme N6-(dihydrolipoyl)lysine <=> Enzyme N6-(lipoyl)lysine. Enzyme N6-(dihydrolipoyl)lysine + NAD+ <=> Enzyme N6-(lipoyl)lysine + NADH + H+ (R07618, EC 1.8.1.4). Catalysed by dihydrolipoyl dehydrogenase: THMC_0388.
* L-Methionine => S-Adenosyl-L-methionine. Orthophosphate + Diphosphate + S-Adenosyl-L-methionine <=> ATP + L-Methionine + H2O (R00177, EC 2.5.1.6). Catalysed by S-adenosylmethionine synthetase: THMC_1699.
* Nicotinamide => Nicotinate. Nicotinamide + H2O <=> Nicotinate + Ammonia (R01268, EC 3.5.1.19). Catalysed by nicotinamidase/pyrazinamidase: THMC_0484.
* Nicotinate => Nicotinate D-ribonucleotide. Nicotinate D-ribonucleotide + Diphosphate + ADP + Orthophosphate <=> Nicotinate + 5-Phospho-alpha-D-ribose 1-diphosphate + ATP + H2O + H+ (R01724, EC 6.3.4.21). Catalysed by nicotinate phosphoribosyltransferase: THMC_0483.
* Cob(I)alamin => Cobamide coenzyme. ATP + Cob(I)alamin <=> Triphosphate + Cobamide coenzyme (R01492, EC 2.5.1.17). Catalysed by cob(I)alamin adenosyltransferase: THMC_1496.
* L-Cysteine => [Enzyme]-S-sulfanylcysteine. [Enzyme]-cysteine + L-Cysteine <=> [Enzyme]-S-sulfanylcysteine + L-Alanine (R07460, EC 2.8.1.7). Catalysed by cysteine desulfurase: THMC_1734.
* 7,8-Dihydrobiopterin => Tetrahydrobiopterin. Tetrahydrobiopterin + NADP+ <=> 7,8-Dihydrobiopterin + NADPH + H+ (R11765, EC 1.5.1.3). Catalysed by dihydrofolate reductase: THMC_1682.
* THF-polyglutamate <=> THF-polyglutamate. ATP + THF-polyglutamate(n) + L-Glutamate <=> ADP + Orthophosphate + THF-polyglutamate(n+1) (R04241, EC 6.3.2.17). Catalysed by dihydrofolate synthase / folylpolyglutamate synthase: THMC_0162.

[Modules complete in this genome]
* Tetrahydrofolate biosynthesis, GTP => THF (M00126)
* De novo pyrimidine biosynthesis, glutamine (+ PRPP) => UMP (M00051)
* C1-unit interconversion, prokaryotes (M00140)
* NAD biosynthesis, aspartate => quinolinate => NAD (M00115)
* Coenzyme A biosynthesis, pantothenate => CoA (M00120)
* Pyridoxal phosphate biosynthesis, R5P + glyceraldehyde-3P + glutamine => pyridoxal-P (M00916)
